A KEGG organism pathway
Organism: Corynebacterium pseudotuberculosis I19 (Prokaryotes > Bacteria > Actinomycetota > Corynebacterium)
Projected from a reference pathway through KEGG orthologs, so not all of it need apply to this organism.

## Reactions
  Palmitoyl-CoA => Hexadecanoic acid. Palmitoyl-CoA + H2O <=> CoA + Hexadecanoic acid (R01274, EC 3.1.2.20). Catalysed by acyl-CoA thioesterase II: CPI19_05580.
  Links Stearoyl-CoA and Oleoyl-CoA. Stearoyl-CoA + NADPH + H+ + Oxygen <=> Oleoyl-CoA + NADP+ + 2 H2O (R12048, EC 1.14.19.-). Catalysed by NADPH-dependent stearoyl-CoA 9-desaturase: CPI19_02645; stearoyl-CoA 9-desaturase NADPH oxidoreductase: CPI19_02640.

The pathway described above: Biosynthesis of unsaturated fatty acids - Corynebacterium pseudotuberculosis I19
KEGG pathway cpx01040
Class: Metabolism > Lipid metabolism
